Pathway: Taurine and hypotaurine metabolism - Alteromonas mediterranea U4
KEGG pathway amal00430
Organism: Alteromonas mediterranea U4 (Prokaryotes > Bacteria > other Gammaproteobacteria > Alteromonas)
Projected from a reference pathway through KEGG orthologs, so not all of it need apply to this organism.
Class: Metabolism > Metabolism of other amino acids

Phosphate acetyltransferase-acetate kinase pathway, acetyl-CoA => acetate (module M00579, complete in this genome):
1. Acetyl-CoA <=> Acetyl phosphate. Acetyl-CoA + Orthophosphate <=> CoA + Acetyl phosphate (R00230, EC 2.3.1.8). Catalysed by phosphate acetyltransferase: I607_06795.
2. Acetyl phosphate <=> Acetate. ATP + Acetate <=> ADP + Acetyl phosphate (R00315, EC 2.7.2.1). Catalysed by acetate kinase: I607_06790.

Further reactions:
* L-Cysteate => Taurine. L-Cysteate <=> Taurine + CO2 (R01682, EC 4.1.1.15). Catalysed by glutamate decarboxylase: I607_17360.
* L-Glutamate => 2-Oxoglutarate. L-Glutamate + NAD+ + H2O <=> 2-Oxoglutarate + Ammonia + NADH + H+ (R00243, EC 1.4.1.2). Catalysed by glutamate dehydrogenase: I607_09735.
* Taurine => 5-L-Glutamyl-taurine. (5-L-Glutamyl)-peptide + Taurine <=> Peptide + 5-L-Glutamyl-taurine (R01687, EC 2.3.2.2). Catalysed by gamma-glutamyltranspeptidase / glutathione hydrolase: I607_02135, I607_02650, I607_10745.
* L-Alanine <=> Pyruvate. L-Alanine + NAD+ + H2O <=> Pyruvate + Ammonia + NADH + H+ (R00396, EC 1.4.1.1). Catalysed by alanine dehydrogenase: I607_10435.
* 3-Sulfino-L-alanine => Hypotaurine. 3-Sulfino-L-alanine <=> Hypotaurine + CO2 (R02466, EC 4.1.1.15). Catalysed by glutamate decarboxylase: I607_17360.

Modules complete in this genome:
* Phosphate acetyltransferase-acetate kinase pathway, acetyl-CoA => acetate (M00579)
